Pathway: C5-Branched dibasic acid metabolism - Methanococcus maripaludis C6
KEGG pathway mmx00660
Organism: Methanococcus maripaludis C6 (Prokaryotes > Archaea > Methanobacteriota > Methanococcus)
Genes are placed on KEGG's reference pathway by orthology. The organism may not use every step.
Class: Metabolism > Carbohydrate metabolism

Isoleucine biosynthesis, pyruvate => 2-oxobutanoate (module M00535, complete in this genome):
Step 1: Pyruvate => (R)-2-Methylmalate. Acetyl-CoA + Pyruvate + H2O <=> (R)-2-Methylmalate + CoA (R07399, EC 2.3.3.21). Catalysed by (R)-citramalate synthase: MmarC6_1641.
Step 2: (R)-2-Methylmalate <=> 2-Methylmaleate. (R)-2-Methylmalate <=> 2-Methylmaleate + H2O (R03896, EC 4.2.1.35). Catalysed by 3-isopropylmalate/(R)-2-methylmalate dehydratase large subunit: MmarC6_1520; 3-isopropylmalate/(R)-2-methylmalate dehydratase small subunit: MmarC6_0816.
Step 3: 2-Methylmaleate <=> D-erythro-3-Methylmalate. 2-Methylmaleate + H2O <=> D-erythro-3-Methylmalate (R03898, EC 4.2.1.35). Catalysed by 3-isopropylmalate/(R)-2-methylmalate dehydratase large subunit: MmarC6_1520; 3-isopropylmalate/(R)-2-methylmalate dehydratase small subunit: MmarC6_0816.
Step 4: D-erythro-3-Methylmalate <=> 2-Oxobutanoate. 2-Oxobutanoate + CO2 + NADH + H+ <=> D-erythro-3-Methylmalate + NAD+ (R00994, EC 1.1.1.85). Catalysed by 3-isopropylmalate dehydrogenase: MmarC6_0353.

Further reactions:
Pyruvate => (S)-2-Acetolactate. (S)-2-Acetolactate + CO2 <=> 2 Pyruvate (R00226, EC 2.2.1.6). Catalysed by acetolactate synthase I/II/III large subunit: MmarC6_0239, MmarC6_0810; acetolactate synthase I/III small subunit: MmarC6_0238.
(S)-2-Acetolactate => (R)-Acetoin. (S)-2-Acetolactate <=> (R)-Acetoin + CO2 (R02948, EC 4.1.1.5). Catalysed by acetolactate decarboxylase: MmarC6_0278.
Itaconate <=> Itaconyl-CoA. ATP + Itaconate + CoA <=> ADP + Orthophosphate + Itaconyl-CoA (R02404, EC 6.2.1.5). Catalysed by succinyl-CoA synthetase alpha subunit: MmarC6_1700; succinyl-CoA synthetase beta subunit: MmarC6_1562.

Modules complete in this genome:
Isoleucine biosynthesis, pyruvate => 2-oxobutanoate (M00535)
